One subsystem of Path2Models BMID000000140605, a genome-scale metabolic model of Legionella pneumophila (strain Paris): 10 reactions and 6 genes.
The model assigns no subsystems; reactions are grouped by the KEGG pathway of their KEGG reaction, so a group may be only a fragment of its pathway. Arrows are two-way because the pipeline did not curate directions.

reaction | equation | compartment | EC | gene rule | PMID
ATP:FMN adenylyltransferase | H(+) + ATP + flavin mononucleotide <=> diphosphate(3-) + FAD | intracellular | 2.7.7.2 | lpp0998 | -
GTP 7,8-8,9-dihydrolase (diphosphate-forming) | 3 H2O + GTP <=> 2 H(+) + diphosphate(3-) + formate + 2,5-diamino-4-hydroxy-6-(5-phosphonatoribosylamino)pyrimidine(3-) | intracellular | 3.5.4.25 | lpp1182 | -
2,5-Diamino-6-hydroxy-4-(5-phosphoribosylamino)-pyrimidine 2-aminohydrolase | H(+) + H2O + 2,5-diamino-4-hydroxy-6-(5-phosphonatoribosylamino)pyrimidine(3-) <=> NH4(+) + 5-amino-6-(5-phospho-D-ribosylamino)uracil | intracellular | 3.5.4.26 | lpp1180 | -
5-amino-6-(5-phosphoribitylamino)uracil:NADP+ 1'-oxidoreductase | H(+) + 5-amino-6-(5-phospho-D-ribosylamino)uracil + NADPH <=> 5-amino-6-(5-phospho-D-ribitylamino)uracil + NADP(+) | intracellular | 1.1.1.193 | lpp1180 | -
D-ribulose 5-phosphate formate-lyase (L-3,4-dihydroxybutan-2-one 4-phosphate-forming) | H(+) + 1-deoxy-L-glycero-tetrulose 4-phosphate + formate <=> D-ribulose 5-phosphate(2-) | intracellular | 4.1.99.12 | lpp1182 | -
riboflavin-5-phosphate phosphohydrolase (acid optimum) | H2O + flavin mononucleotide <=> riboflavin + phosphate | intracellular | 3.1.3.-, 3.1.3.2 | lpp1120 | -
ATP:riboflavin 5'-phosphotransferase | H(+) + flavin mononucleotide + ADP <=> riboflavin + ATP | intracellular | 2.7.1.26 | lpp0998 | -
6,7-Dimethyl-8-(1-D-ribityl)lumazine:6,7-dimethyl-8-(1-D-ribityl)lumazine 2,3-butanediyltransferase | H(+) + riboflavin + 5-amino-6-(D-ribitylamino)uracil <=> H(+) + 2 6,7-dimethyl-8-(1-D-ribityl)lumazine | intracellular | 2.5.1.9 | lpp1181 | -
5-amino-6-(D-ribitylamino)uracil butanedionetransferase | H(+) + 6,7-dimethyl-8-(1-D-ribityl)lumazine + 2 H2O + phosphate <=> H(+) + 1-deoxy-L-glycero-tetrulose 4-phosphate + 5-amino-6-(D-ribitylamino)uracil | intracellular | 2.5.1.78, 2.5.1.9 | lpp1183 | -
CTP:riboflavin 5'-phosphotransferase | H(+) + CDP + flavin mononucleotide <=> riboflavin + CTP(3-) | intracellular | 2.7.1.161 | lpp0998 | -

Subsystem: Riboflavin metabolism